One subsystem of filtered-Reactions.tbl (DriesClose/Validation-PaRMMoSaHN), a genome-scale metabolic model of an organism or community that the file does not name: 3 reactions and 3 genes.

1. ATP:carbamate phosphotransferase, EC 2.7.2.2
   CO2 + NH3 + ATP <-> 2 H+ + ADP + Carbamoylphosphate  (cytosol)
   Genes: EGBHEG_01125

2. ATP:carbamate phosphotransferase, EC 2.7.2.2
   ATP + Carbamate <-> ADP + Carbamoylphosphate  (cytosol)
   Genes: EGBHEG_01125

3. Carbamoyl-phosphate:L-ornithine carbamoyltransferase, EC 2.1.3.3
   Carbamoylphosphate + Ornithine -> Phosphate + H+ + Citrulline  (cytosol)
   Genes: EGBHEG_03405 or EGBHEG_08755

Subsystem: ARGDEGRAD-PWY2